AGORA 1.03 Fusobacterium necrophorum D12: CoA synthesis
Organism: Fusobacterium necrophorum D12
9 reactions and 7 genes.

- apoprotein + Coenzyme A -> acyl carrier protein + proton + adenosine 3,5-bismonophosphate(4-) in the cytosol. acyl-carrier protein synthase (EC 2.7.8.7), encoded by 556263.3.peg.1557.
- 3-methyl-2-oxobutanoate + Water + 5,10-Methylenetetrahydrofolate -> 2-Dehydropantoate + 5,6,7,8-Tetrahydrofolate in the cytosol. 3-methyl-2-oxobutanoate hydroxymethyltransferase (EC 2.1.2.11), encoded by 556263.3.peg.450.
- beta-alanine + ATP + (R)-Pantoate -> AMP + proton + (R)-Pantothenate + Diphosphate in the cytosol. pantothenate synthase (EC 6.3.2.1), encoded by 556263.3.peg.447.
- ATP + (R)-Pantothenate -> D-4-Phosphopantothenate + ADP + proton in the cytosol. Pantothenate Kinase (EC 2.7.1.33), encoded by 556263.3.peg.1569.
- D-4-Phosphopantothenate + ATP + L-cysteine -> N-((R)-4-Phosphopantothenoyl)-L-cysteine + AMP + proton + Diphosphate in the cytosol. Phosphopantothenate-Cysteine Ligase (EC 6.3.2, 6.3.2.5), encoded by 556263.3.peg.1476.
- N-((R)-4-Phosphopantothenoyl)-L-cysteine + proton -> carbon dioxide + Pantetheine 4-phosphate in the cytosol. Phosphopantothenoylcysteine Decarboxylase (EC 4.1.1.36), encoded by 556263.3.peg.1476.
- ATP + proton + Pantetheine 4-phosphate -> Dephospho-CoA + Diphosphate in the cytosol. Phosphopantetheine Adenylyltransferase (Ec 2.7.7.3), encoded by 556263.3.peg.32.
- ATP + Dephospho-CoA -> ADP + Coenzyme A + proton in the cytosol. Dephospho Coenzyme A Kinase (EC 2.7.1.24), encoded by 556263.3.peg.815.
- D-4-Phosphopantothenate + CTP + L-cysteine -> N-((R)-4-Phosphopantothenoyl)-L-cysteine + CMP + proton + Diphosphate in the cytosol. (R)-4-Phosphopantothenate:L-Cysteine Ligase Ec:6.3.2.5, encoded by 556263.3.peg.1476.